Cardiolipin Biosynthesis CL(a-13:0/a-21:0/i-19:0/i-13:0) (SMP0044852, PW045756)

Organism: Homo sapiens
Category: Disease

Steps
1. NADH + Dihydroxyacetone phosphate + Hydrogen Ion => NAD + Glycerol 3-phosphate; enzyme: Glycerol-3-phosphate dehydrogenase [NAD(+)], cytoplasmic (GPD1)
2. Anteisotridecanoyl-CoA + Glycerol 3-phosphate => Coenzyme A + LPA(a-13:0/0:0); enzyme: Glycerol-3-phosphate acyltransferase 1, mitochondrial (GPAM)
3. Anteisoheneicosanoyl-CoA + LPA(a-13:0/0:0) => Coenzyme A + PA(a-13:0/a-21:0); enzyme: 1-acyl-sn-glycerol-3-phosphate acyltransferase epsilon (AGPAT5)
4. Cytidine triphosphate + PA(a-13:0/a-21:0) => CDP-DG(a-13:0/a-21:0) + Pyrophosphate; enzyme: Phosphatidate cytidylyltransferase 2 (CDS2); EC 2.7.7.41
5. CDP-DG(a-13:0/a-21:0) + Glycerol 3-phosphate => Cytidine monophosphate + PGP(a-13:0/a-21:0); enzyme: CDP-diacylglycerol--glycerol-3-phosphate 3-phosphatidyltransferase, mitochondrial (PGS1); EC 2.7.8.5
6. PGP(a-13:0/a-21:0) + Water => PG(a-13:0/a-21:0) + Phosphate; enzyme: Phosphatidylglycerophosphatase and protein-tyrosine phosphatase 1 (PTPMT1)
7. PG(a-13:0/a-21:0) + CDP-DG(i-19:0/i-13:0) => Cytidine monophosphate + CL(a-13:0/a-21:0/i-19:0/i-13:0); enzyme: Cardiolipin synthase (CRLS1)

Linked pathways
Glycolysis via Dihydroxyacetone phosphate

Proteins
Phosphatidate cytidylyltransferase 2 (CDS2, O95674); Cardiolipin synthase (CRLS1, Q9UJA2); CDP-diacylglycerol--glycerol-3-phosphate 3-phosphatidyltransferase, mitochondrial (PGS1, Q32NB8); Glycerol-3-phosphate acyltransferase 1, mitochondrial (GPAM, Q9HCL2); Glycerol-3-phosphate dehydrogenase [NAD(+)], cytoplasmic (GPD1, P21695); Phosphatidylglycerophosphatase and protein-tyrosine phosphatase 1 (PTPMT1, Q8WUK0); 1-acyl-sn-glycerol-3-phosphate acyltransferase epsilon (AGPAT5, Q9NUQ2)

Metabolites
Anteisoheneicosanoyl-CoA; Anteisotridecanoyl-CoA; CDP-DG(a-13:0/a-21:0); CDP-DG(i-19:0/i-13:0); CL(a-13:0/a-21:0/i-19:0/i-13:0); Coenzyme A; Cytidine monophosphate; Cytidine triphosphate; Dihydroxyacetone phosphate; Glycerol 3-phosphate; Hydrogen Ion; LPA(a-13:0/0:0); NAD; NADH; PA(a-13:0/a-21:0); PG(a-13:0/a-21:0); PGP(a-13:0/a-21:0); Phosphate; Pyrophosphate; Water

Summary
Cardiolipin (CL) is an important component of the inner mitochondrial membrane where it constitutes about 20% of the total lipid composition. It is essential for the optimal function of numerous enzymes that are involved in mitochondrial energy metabolism. (Wikipedia) Cardiolipin biosynthesis occurs mainly in the mitochondria, but there also exists an alternative synthesis route for CDP-diacylglycerol that takes place in the endoplasmic reticulum. This second route may supplement this pathway. All membrane-localized enzymes are coloured dark green in the image. First, dihydroxyacetone phosphate (or glycerone phosphate) from glycolysis is used by the cytosolic enzyme glycerol-3-phosphate dehydrogenase [NAD(+)] to synthesize sn-glycerol 3-phosphate. Second, the mitochondrial outer membrane enzyme glycerol-3-phosphate acyltransferase esterifies an acyl-group to the sn-1 position of sn-glycerol 3-phosphate to form 1-acyl-sn-glycerol 3-phosphate (lysophosphatidic acid or LPA). Third, the enzyme 1-acyl-sn-glycerol-3-phosphate acyltransferase converts LPA into phosphatidic acid (PA or 1,2-diacyl-sn-glycerol 3-phosphate) by esterifying an acyl-group to the sn-2 position of the glycerol backbone. PA is then transferred to the inner mitochondrial membrane to continue cardiolipin synthesis. Fourth, magnesium-dependent phosphatidate cytidylyltransferase catalyzes the conversion of PA into CDP-diacylglycerol. Fifth, CDP-diacylglycerol--glycerol-3-phosphate 3-phosphatidyltransferase synthesizes phosphatidylglycerophosphate (PGP). Sixth, phosphatidylglycerophosphatase and protein-tyrosine phosphatase dephosphorylates PGP to form phosphatidylglycerol (PG). Last, cardiolipin synthase catalyzes the synthesis of cardiolipin by transferring a phosphatidyl group from a second CDP-diacylglycerol to PG. It requires a divalent metal cation cofactor. Newly synthesized cardiolipins undergo remodeling, a process carried out by the enzyme tafazzin. A mutated tafazzin gene disrupts this post-synthetic remodeling and causes Barth syndrome (BTHS), an X-linked human disease (PMID: 16973164). BTHS patients seem to lack acyl specificity and consequently, many potential cardiolipin species can exist (PMID: 16226238).

References
PMID 16678169, PMID 21173190, PMID 22409430, PMID 18238778, PMID 16460752, PMID 24549054, PMID 7772607, PMID 14702039, PMID 17974005